# Triacylglycerol Degradation TG(18:1(11Z)/20:1(13Z)/18:1(9Z)) (SMP0013010, PW013874)

Organism: Arabidopsis thaliana
Category: Metabolic

## Summary
In higher plants, the primary seed storage reserve is triacylglycerol rather than carbohydrates. Thus, triacylglycerol degradation is an important pathway from which plants obtain energy for growth. First, triacylglycerol lipase, an enzyme localized to the oil body (storage vacuole) membrane, catalyzes the conversion of a triglyceride into a 1,2-diglyceride. Second, the predicted enzyme diglyceride lipase (coloured orange in the image) is theorized to catalyze the conversion of a 1,2-diglyceride iinto a 2-acylglycerol. Third, a 2-acylglycerol is spontaneously converted into a 1-monoglyceride. Fourth, acylhydrolase catalyzes the conversion of a 1-monoglyceride into glycerol. Fifth, glycerol kinase catalyzes the conversion of glycerol into glycerol 3-phosphate. Sixth, glycerol-3-phosphate dehydrogenase (coloured dark green in the image), localized to the mitochondrial inner membrane, catalyzes the conversion of glycerol 3-phosphate into glycerone phosphate.

## Reactions and transport
1. Water + TG(18:1(11Z)/20:1(13Z)/18:1(9Z)) => Oleic acid + Hydrogen Ion + DG(18:1(11Z)/20:1(13Z)/0:0); catalyst: triacylglycerol lipase (SDP1); EC 3.1.1.3
2. Water + DG(18:1(11Z)/20:1(13Z)/0:0) => Hydrogen Ion + MG(0:0/20:1(13Z)/0:0) + cis-Vaccenic acid; catalyst: diglyceride lipase (?); EC 3.1.1.34/3.1.1.79
3. MG(0:0/20:1(13Z)/0:0) => MG(20:1(13Z)/0:0/0:0); spontaneous
4. Water + MG(20:1(13Z)/0:0/0:0) => Glycerol + Paullinic acid + Hydrogen Ion; catalyst: acylhydrolase (DSEL); EC 3.1.1.23
5. Glycerol + Adenosine triphosphate <=> Adenosine diphosphate + Hydrogen Ion + Glycerol 3-phosphate; catalyst: glycerol kinase (NHO1); EC 2.7.1.30
6. Transport: Glycerol 3-phosphate [Cytosol] => Glycerol 3-phosphate [Mitochondrial Inner Membrane]; transporter: glycerol 3-phosphate transporter (?)
7. Glycerol 3-phosphate + an electron-transfer quinone => Glycerone phosphate + electron-transfer quinol; catalyst: glycerol-3-phosphate dehydrogenase (SDP6); EC 1.1.5.3

## Linked pathways
diacylglycerol and triacylglycerol biosynthesis via TG(18:1(11Z)/20:1(13Z)/18:1(9Z))

## Proteins
glycerol kinase (NHO1, Q9M8L4); acylhydrolase (DSEL, O49523); glycerol 3-phosphate transporter (?, Z0Z000); glycerol-3-phosphate dehydrogenase (SDP6, Q9SS48); diglyceride lipase (?, Z0Z000); triacylglycerol lipase (SDP1, Q9LZA6)

## Metabolites
Adenosine diphosphate; Adenosine triphosphate; DG(18:1(11Z)/20:1(13Z)/0:0); Glycerol; Glycerol 3-phosphate; Glycerone phosphate; Hydrogen Ion; MG(0:0/20:1(13Z)/0:0); MG(20:1(13Z)/0:0/0:0); Oleic acid; Paullinic acid; TG(18:1(11Z)/20:1(13Z)/18:1(9Z)); Water; an electron-transfer quinone; cis-Vaccenic acid; electron-transfer quinol

## References
PMID 22303259, PMID 21477884, PMID 14756771, PMID 12586344